1260918.5 (emmamglass/ProbioticsAndWomensHealth): Inositol phosphate metabolism
Organism: Mycobacterium fragae
5 reactions and 6 genes.
The model file names no subsystems; reactions are grouped by the subsystem or pathway that their identifiers have in BiGG, VMH, KEGG or MetaCyc, so a group may be only a fragment of its pathway.
The model names genes by KEGG entries, such as mnv:MNVI_38600. These are probably homologs, not this organism's own genes.

- Inositol 1-phosphate + H2O → L-Inositol + Phosphate in the cytosol. 1D-myo-Inositol 1-phosphate phosphohydrolase (EC 3.1.3.25), encoded by mnv:MNVI_38600 or mnv:MNVI_34370.
- Inositol 4-phosphate + H2O → Phosphate + L-Inositol in the cytosol. 1D-myo-Inositol 4-phosphate phosphohydrolase (EC 3.1.3.25), encoded by mnv:MNVI_38600 or mnv:MNVI_34370.
- Phytate + H2O ⇌ Inositol 1,2,4,5,6-pentakisphosphate + Phosphate in the cytosol. Myo-Inositol-Hexaphosphate 3-Phosphohydrolase (EC 3.1.3.62, 3.1.3.8), encoded by mno:Mnod_1936.
- scyllo-Inositol + NAD ⇌ NADH + H+ + 2-Inosose in the cytosol. Scyllo-Inositol:Nad+ Oxidoreductase (EC 1.1.1.-, 1.1.1.370), encoded by erz:ER308_10415.
- 2-Inosose → DKDI + H2O in the cytosol. 2,4,6/3,5-Pentahydroxycyclohexanone hydro-lyase (EC 4.2.1.44), encoded by rlu:RLEG12_10440 or atu:Atu5434.

Genes: rlu:RLEG12_10440, atu:Atu5434, mnv:MNVI_38600, mnv:MNVI_34370, mno:Mnod_1936, erz:ER308_10415